One subsystem of AGORA 1.03 Prevotella oralis ATCC 33269, a genome-scale metabolic model of Prevotella oralis ATCC 33269: 20 reactions and 15 genes.

- S-Adenosyl-L-homocysteine + Water <=> Adenine + S-Ribosyl-L-homocysteine in the cytosol. S-adenosylhomocysteine nucleosidase reversible (EC 3.2.2.9), encoded by g.3533.peg.969 and g.3533.peg.969.
- Water + S-Ribosyl-L-homocysteine => L-homocysteine + D-ribose in the cytosol. ribosylhomocysteinase, no gene assigned.
- O-Acetyl-L-homoserine + Reduced thioredoxin + thiosulfate(2-) <=> acetate + proton + L-homocysteine + Sulfite + Oxidized thioredoxin in the cytosol. O-Acetyl-L-homoserine acetate-lyase, encoded by 873533.3.peg.719 or 873533.3.peg.837.
- O-Acetyl-L-serine + Reduced thioredoxin + thiosulfate(2-) <=> acetate + L-cysteine + proton + Sulfite + Oxidized thioredoxin in the cytosol. cysteine synthase (Thiosulfate), encoded by 873533.3.peg.720.
- L-cysteine + Water => Hydrogen sulfide + Ammonium + pyruvate in the cytosol. Cysteine Desulfhydrase (EC 4.4.1.1, 4.4.1.28, 4.4.1.8), encoded by g.3533.peg.2397.
- O-Acetyl-L-homoserine + Hydrogen sulfide => acetate + proton + L-homocysteine in the cytosol. O-acetylhomoserine (thiol)-lyase (EC 2.5.1.49), encoded by 873533.3.peg.719 or 873533.3.peg.837.
- L-homocysteine + L-serine => L-cystathionine + Water in the cytosol. Cystathionine Beta-Synthase (EC 4.2.1.22), no gene assigned.
- L-cystathionine + Water => 2-Oxobutanoate + L-cysteine + Ammonium in the cytosol. Cystathionine G-Lyase (EC 4.4.1.1), no gene assigned.
- O-Acetyl-L-homoserine + L-cysteine => acetate + L-cystathionine + proton in the cytosol. O-Acetyl-L-homoserine succinate-lyase (adding cysteine) (EC 2.5.1.48), no gene assigned.
- L-cystathionine + Water => L-homocysteine + Ammonium + pyruvate in the cytosol. cystathionine b-lyase (EC 4.4.1.8), encoded by 873533.3.peg.913.
- 5-Methyltetrahydrofolate + L-homocysteine => proton + L-methionine + 5,6,7,8-Tetrahydrofolate in the cytosol. Methionine Synthase (EC 2.1.1.13), encoded by 873533.3.peg.2290 or 873533.3.peg.534.
- ATP + Water + L-methionine => S-Adenosyl-L-methionine + hydrogenphosphate + Diphosphate in the cytosol. Methionine Adenosyltransferase (EC 2.5.1.6), encoded by g.3533.peg.243.
- L-cysteine + O-Succinyl-L-homoserine => L-cystathionine + proton + Succinate in the cytosol. O-succinylhomoserine lyase (L-cysteine) (EC 2.5.1.48), no gene assigned.
- O-Acetyl-L-serine + Hydrogen sulfide => acetate + L-cysteine + proton in the cytosol. cysteine synthase (EC 2.5.1.47, 2.5.1.65), encoded by 873533.3.peg.720.
- Hydrogen sulfide + O-Succinyl-L-homoserine => proton + L-homocysteine + Succinate in the cytosol. O-succinylhomoserine lyase (H2S), irreversible (EC 2.5.1.-, 2.5.1.48), no gene assigned.
- S-Ribosyl-L-homocysteine => 4,5-dihydroxy-2,3-pentanedione + L-homocysteine in the cytosol. S-ribosylhomocysteine cleavage enzyme (EC 4.4.1.21), encoded by g.3533.peg.557.
- L-homoserine + Succinyl-CoA => Coenzyme A + O-Succinyl-L-homoserine in the cytosol. homoserine O-succinyltransferase (EC 2.3.1.46), encoded by 873533.3.peg.39.
- Phosphoadenosine phosphosulfate + Reduced thioredoxin => 2 proton + adenosine 3,5-bismonophosphate(4-) + Sulfite + Oxidized thioredoxin in the cytosol. RE3009C, encoded by unknown gene and g.3533.peg.110.
- Acetyl-CoA + L-serine => O-Acetyl-L-serine + Coenzyme A in the cytosol. Serine acetyltransferase (EC 2.3.1.30), encoded by 873533.3.peg.1655 or 873533.3.peg.2100.
- L-serine => Ammonium + pyruvate in the cytosol. L-Serine Ammonia-Lyase Ec:4.3.1.17, encoded by g.3533.peg.1039.

Subsystem: Methionine and cysteine metabolism